Path2Models BMID000000142535: Lysine biosynthesis
Organism: Chlamydia trachomatis E/SW3
12 reactions and 16 genes.
The model assigns no subsystems; reactions are grouped by the KEGG pathway of their KEGG reaction, so a group may be only a fragment of its pathway. Arrows are two-way because the pipeline did not curate directions.

reaction | equation | compartment | EC | gene rule | PMID
MNXR861_i: ATP:L-aspartate 4-phosphotransferase | ATP + L-aspartate(1-) ⇌ 4-phosphonato-L-aspartic acid(2-) + ADP | intracellular | 2.7.2.4 | ESW3_3671 or MetaCyc_GJU4_383_MONOMER or MetaCyc_GJU4_713_MONOMER | -
MNXR832_i: L-Aspartate-4-semialdehyde:NADP+ oxidoreductase (phosphorylating) | H(+) + 4-phosphonato-L-aspartic acid(2-) + NADPH ⇌ L-aspartate 4-semialdehyde + NADP(+) + phosphate | intracellular | 1.2.1.11 | ESW3_3681 or MetaCyc_GJU4_384_MONOMER | -
MNXR61396_i: L-aspartate-4-semialdehyde hydro-lyase [adding pyruvate and cyclizing; (2S,4S)-4-hydroxy-2,3,4,5-tetrahydrodipicolinate-forming] | pyruvate + L-aspartate 4-semialdehyde ⇌ H(+) + H2O + (4S)-4-hydroxy-2,3,4,5-tetrahydro-(2S)-dipicolinate | intracellular | 4.3.3.-, 4.3.3.7 | ESW3_3661 or MetaCyc_GJU4_382_MONOMER | -
MNXR3045_i: L-homoserine:NADP+ oxidoreductase | H(+) + L-aspartate 4-semialdehyde + NADPH ⇌ L-homoserine zwitterion + NADP(+) | intracellular | 1.1.1.3 | MetaCyc_GJU4_383_MONOMER | -
MNXR1556_i: 2,3,4,5-Tetrahydrodipicolinate:NADP+ oxidoreductase | H(+) + NADPH + (S)-2,3-dihydrodipicolinate ⇌ (S)-2,3,4,5-tetrahydrodipicolinate(2-) + NADP(+) | intracellular | 1.3.1.26 | ESW3_3691 | -
MNXR33992_i: LL-2,6-diaminoheptanedioate:2-oxoglutarate aminotransferase | H(+) + H2O + (S)-2,3,4,5-tetrahydrodipicolinate(2-) + L-glutamate ⇌ 2-oxoglutarate + (2S,6S)-2,6-diaminopimelic acid dizwitterion | intracellular | 2.6.1.83 | ESW3_3961 or MetaCyc_GJU4_412_MONOMER | -
MNXR1432_i: LL-2,6-Diaminoheptanedioate 2-epimerase | (2S,6S)-2,6-diaminopimelic acid dizwitterion ⇌ meso-2,6-diaminopimelic acid dizwitterion | intracellular | 5.1.1.7 | ESW3_4381 or MetaCyc_GJU4_456_MONOMER | -
MNXR5186_i: UDP-N-acetylmuramoyl-L-alanyl-D-glutamate:(L)-meso-2,6-diaminoheptanedioate gamma-ligase (ADP-forming) | H(+) + UDP-N-acetylmuramoyl-L-alanyl-D-gamma-glutamyl-meso-2,6-diaminoheptanedioate(4-) + ADP + phosphate ⇌ ATP + meso-2,6-diaminopimelic acid dizwitterion + UDP-N-acetylmuramoyl-L-alanyl-D-glutamate(4-) | intracellular | 6.3.2.13 | ESW3_2711 or MetaCyc_GJU4_283_MONOMER | -
MNXR1430_i: meso-2,6-diaminoheptanedioate carboxy-lyase (L-lysine-forming) | H(+) + meso-2,6-diaminopimelic acid dizwitterion ⇌ CO(2) + L-lysinium(1+) | intracellular | 4.1.1.20 | - | -
MNXR15595_i: 2,3,4,5-Tetrahydrodipicolinate:NAD+ oxidoreductase | H(+) + NADH(2-) + (S)-2,3-dihydrodipicolinate ⇌ (S)-2,3,4,5-tetrahydrodipicolinate(2-) + NAD(+) | intracellular | 1.3.1.26 | ESW3_3691 | -
MNXR15641_i: R04336 | H(+) + H2O + (S)-2,3,4,5-tetrahydrodipicolinate(2-) ⇌ (S)-2-amino-6-oxopimelate | intracellular | 3.5.99.- | - | -
MNXR5251_i: UDP-N-acetylmuramoyl-L-alanyl-D-glutamyl-meso-2,6-diaminoheptanedioate:D-alanyl-D-alanine ligase(ADP-forming) | H(+) + UDP-N-acetylmuramoyl-L-alanyl-D-glutamyl-6-carboxy-L-lysyl-D-alanyl-D-alanine + ADP + phosphate ⇌ UDP-N-acetylmuramoyl-L-alanyl-D-gamma-glutamyl-meso-2,6-diaminoheptanedioate(4-) + ATP + D-alanyl-D-alanine | intracellular | 6.3.2.10, 6.3.2.15 | ESW3_7681 or MetaCyc_GJU4_805_MONOMER | -

Genes: ESW3_3671, MetaCyc_GJU4_383_MONOMER, MetaCyc_GJU4_713_MONOMER, ESW3_3681, MetaCyc_GJU4_384_MONOMER, ESW3_3961, MetaCyc_GJU4_412_MONOMER, ESW3_7681, MetaCyc_GJU4_805_MONOMER, ESW3_3661, MetaCyc_GJU4_382_MONOMER, ESW3_3691, ESW3_4381, MetaCyc_GJU4_456_MONOMER, ESW3_2711, MetaCyc_GJU4_283_MONOMER